Vancomycin resistance - Chlamydia psittaci 02DC15
KEGG pathway chi01502
Organism: Chlamydia psittaci 02DC15 (Prokaryotes > Bacteria > Chlamydiota > Chlamydia)
Projected from a reference pathway through KEGG orthologs, so not all of it need apply to this organism.
Only part of this genome's gene assignments is listed here.
Class: Human Diseases > Drug resistance: antimicrobial

Vancomycin (VCM) is a glycopeptide antibiotic agent that inhibits the synthesis of peptidolgycan in the production of bacterial cell walls. It is active in most Gram-positive bacteria and acts by binding to the D-Ala-D-Ala C-terminus of pentapeptide, thus blocking the addition of subunits to the peptidoglycan backbone. The resistance to VCM was first described among enterococci in the late 1980s in Europe. Subsequently, vancomycin-resistant enteococci (VRE) have been observed in many countries. The genes encoding resistance are carried on plasmids that can tranfer themselves from cell to cell and on tranponsons that can jump from plamids to the chromosome. Up to now, at least six resistance operon types are characterized, namely VanA, VanB, VanC, VanD, VanE and VanG. The VanA and VanB operons are detected on plasmids or in the chromosome, whereas the rest are found in the chromosome. In addition, Streptomyces, which is non-pathogenic, non-glycopeptide-producing actinomycete, also shows high-level resistance to VCM. In Streptomyces, novel genes (vanK and vanJ) are characterized with no counterparts found in the resistance clusters of pathogenic bacteria. The expression of vancomycin resistance pathway is induced by the VanS-VanR two component system, and D-Ala-D-Lac or D-Ala-D-Ser dipsipeptides are formed in place of D-Ala-D-Ala dipeptide. Thus, VCM cannot bind to pentadepsipeptide[D-Lac] or pentadepsipeptide[D-Ser]. The D-Ala-D-Lac variation shows high levels of resistance to VCM, especially in VanA type, wheras the D-Ala-D-Ser variation shows low levels of resistance. The modified pepidoglycan can interact with cross-linking enzymes (PBPs), thus cell wall is successfully formed.

## Genes
  mraY (CPS0B_0921): phospho-N-acetylmuramoyl-pentapeptide-transferase [K01000; EC 2.7.8.13]
  murC (CPS0B_0916): UDP-N-acetylmuramate--alanine ligase [K01921; EC 6.3.2.4]
  murF (CPS0B_0922): UDP-N-acetylmuramoyl-tripeptide--D-alanyl-D-alanine ligase [K01929; EC 6.3.2.10]
  CPS0B_0917: putative UDP-N-acetylglucosamine--N-acetylmuramyl-(pentapeptide) pyrophosphoryl-undecaprenol N-acetylglucosamine transferase [K02563; EC 2.4.1.227]
